AGORA2 Helicobacter pylori NQ4053: Urea cycle
Organism: Helicobacter pylori NQ4053
5 reactions and 7 genes.
Reactions are grouped by the subsystem they have in other AGORA2 strains.

1. Arginase, EC 3.5.3.1
   L-arginine + Water -> Ornithine + Urea  (cytoplasm)
   Genes: WP_000604435.1 or AYS37_RS07330

2. Glycine Amidinotransferase, Cytosolic, EC 2.1.4.1
   L-arginine + Glycine <-> guanidinoacetic acid + Ornithine  (cytoplasm)
   Genes: WP_001155083.1 or AYS37_RS07125

3. Ornithine Decarboxylase, EC 4.1.1.17
   proton + Ornithine -> Carbon dioxide + Putrescine  (cytoplasm)
   Genes: AYS37_RS01785 or WP_000483601.1

4. Spermidine Synthase, EC 2.5.1.16
   S-Adenosylmethioninamine + Putrescine -> 5-Methylthioadenosine + proton + Spermidine  (cytoplasm)
   Genes: AYS37_RS03730

5. L-Glutamate 5-Semialdehyde Dehydratase (Spontaneous)
   L-Glutamate 5-semialdehyde -> 1-Pyrroline-5-carboxylate + Water + proton  (cytoplasm)